Exchange and demand reactions in an organism or community that the file does not name
Subsystem of iJL197 (jclachance/iJL208), a genome-scale metabolic model of an organism or community that the file does not name. It holds 1 reaction.

Boundary reactions, extracellular space, leaves the system: Capsular polysaccharide Mesoplasma florum.